Glutamate metabolism in Streptococcus agalactiae CCUG 47293
Subsystem of AGORA2 Streptococcus agalactiae CCUG 47293, a genome-scale metabolic model of Streptococcus agalactiae CCUG 47293, version 2.01. It holds 5 reactions and 5 genes.

1. L-Alanine Transaminase, EC 2.6.1.2
   2-Oxoglutarate + L-alanine <-> L-glutamate + Pyruvate  (cytosol)
   Genes: 1105268.3.1926.peg

2. ATP:L-glutamate 1-phosphotransferase
   ATP + L-glutamate + proton <-> ADP + L-Glutamyl 1-phosphate  (cytosol)
   Genes: QOR44_RS08600 [WP_001096753.1] or SAG0076_RS111560

3. Glutamine Synthetase, EC 6.3.1.2
   ATP + L-glutamate + Ammonium -> ADP + L-glutamine + proton + hydrogenphosphate  (cytosol)
   Genes: 1105268.3.1826_18.peg

4. glutamate racemase, EC 5.1.1.3
   D-Glutamate <-> L-glutamate  (cytosol)
   Genes: 1105268.3.1999.peg

5. 1-pyrroline-5-carboxylate dehydrogenase, EC 1.5.1.12
   1-Pyrroline-5-carboxylate + 2 Water + Nicotinamide adenine dinucleotide -> L-glutamate + proton + Nicotinamide adenine dinucleotide - reduced  (cytosol)